Path2Models BMID000000140684: Thiamine metabolism
Organism: Acinetobacter baumannii (strain AB307-0294)
12 reactions and 15 genes.
The model assigns no subsystems; reactions are grouped by the KEGG pathway of their KEGG reaction, so a group may be only a fragment of its pathway. Arrows are two-way because the pipeline did not curate directions.

reaction | equation | compartment | EC | gene rule | PMID
Thiamin hydrolase | H2O + Thiamine <=> H(+) + 4-amino-5-hydroxymethyl-2-methylpyrimidine + 5-(2-hydroxyethyl)-4-methylthiazole | intracellular | 3.5.99.2 | ABBFA_000191 | -
R03472 | 4-amino-5-hydroxymethyl-2-methylpyrimidine <=> 5-amino-1-(5-phosphonato-D-ribosyl)imidazol-3-ium | intracellular | - | ABBFA_003281 | -
ATP:4-amino-5-hydroxymethyl-2-methylpyrimidine 5-phosphotransferase | H(+) + ADP + 4-amino-2-methyl-5-phosphonatomethylpyrimidine(2-) <=> ATP + 4-amino-5-hydroxymethyl-2-methylpyrimidine | intracellular | 2.7.1.49 | ABBFA_002791 | -
ATP:4-methyl-5-(2-hydroxyethyl)-thiazole 2-phosphotransferase | H(+) + ADP + 4-methyl-5-(2-phosphonatooxyethyl)thiazole(2-) <=> ATP + 5-(2-hydroxyethyl)-4-methylthiazole | intracellular | 2.7.1.50 | ABBFA_001371 or MetaCyc_GKC3_1376_MONOMER | -
glycine oxidase | 2-iminoacetate <=> glycine | intracellular | 1.4.3.19 | ABBFA_002710 | -
L-cysteine:[ThiI] sulfurtransferase | L-cysteine zwitterion + [Enzyme]-cysteine <=> L-alanine zwitterion + [Enzyme]-S-sulfanylcysteine | intracellular | 2.8.1.7 | ABBFA_001865 or ABBFA_002082 | -
ATP:4-amino-2-methyl-5-phosphomethylpyrimidine phosphotransferase | 2-Methyl-4-amino-5-hydroxymethylpyrimidine diphosphate + ADP <=> ATP + 4-amino-2-methyl-5-phosphonatomethylpyrimidine(2-) | intracellular | 2.7.4.7 | ABBFA_002791 or MetaCyc_GKC3_2796_MONOMER | -
2-methyl-4-amino-5-hydroxymethylpyrimidine-diphosphate:4-methyl-5-(2-phosphoethyl)-thiazole 2-methyl-4-aminopyridine-5-methenyltransferase | H(+) + 2-Methyl-4-amino-5-hydroxymethylpyrimidine diphosphate + 4-methyl-5-(2-phosphonatooxyethyl)thiazole(2-) <=> diphosphate(3-) + thiamine(1+) monophosphate(2-) | intracellular | 2.5.1.3 | ABBFA_000991 or MetaCyc_GKC3_997_MONOMER | -
ATP:thiamin-phosphate phosphotransferase | ATP + thiamine(1+) monophosphate(2-) <=> ADP + Thiamine diphosphate | intracellular | 2.7.4.16 | ABBFA_000092 or MetaCyc_GKC3_94_MONOMER | -
Thiamin diphosphate phosphohydrolase | H2O + Thiamine diphosphate <=> H(+) + thiamine(1+) monophosphate(2-) + phosphate | intracellular | 3.6.1.15 | ABBFA_000092 | -
1-Deoxy-D-xylulose-5-phosphate pyruvate-lyase (carboxylating) | H(+) + pyruvate + D-glyceraldehyde 3-phosphate <=> CO(2) + 1-deoxy-D-xylulose 5-phosphate(2-) | intracellular | 2.2.1.7 | ABBFA_000405 or MetaCyc_GKC3_407_MONOMER | -
2-(2-carboxy-4-methylthiazol-5-yl)ethyl phosphate isomerase | 2-(2-carboxy-4-methylthiazol-5-yl)ethyl phosphate <=> (R,Z)- 2-(2-carboxy-4-methylthiazol-5(2H)-ylidene)ethyl phosphate | intracellular | 5.3.99.10 | - | -